One subsystem of AalgeraePRA339 (maureencarey/paradigm), a genome-scale metabolic model of an organism or community that the file does not name: 5 reactions and 5 genes.
The model file names no subsystems; reactions are grouped by the subsystem or pathway that their identifiers have in BiGG, VMH, KEGG or MetaCyc, so a group may be only a fragment of its pathway.

reaction | equation | compartment | EC | gene rule | PMID
Sulfate adenylyltransferase | ATP + H+ + Sulfate -> Adenosine 5'-phosphosulfate + Diphosphate | cytoplasm | 2.7.7.4 | H312_00154-t26_1-p1 or H312_02492-t26_1-p1 | -
Nucleoside-diphosphate kinase (ATP dIDP) | ATP + DIDP; 2'-deoxyinosine-5'-diphosphate(3-) -> ADP + DITP(4-) | cytoplasm | 2.7.4.6 | H312_03331-t26_1-p1 | -
IDP-apyrase | H2O + IDP -> H+ + IMP + Phosphate | cytoplasm | 3.6.1.64, 3.6.1.6, 3.6.1.5 | H312_03476-t26_1-p1 | -
Adenylate kinase (d form) | DAMP + DATP -> 2 DADP | cytoplasm | - | H312_03557-t26_1-p1 | -
Nucleoside-diphosphatase (GDP), extracellular | GDP + H2O -> GMP + H+ + Phosphate | extracellular | 3.6.1.6, 3.6.1.42, 3.6.1.5 | - | -

Genes: H312_00154-t26_1-p1, H312_02492-t26_1-p1, H312_03331-t26_1-p1, H312_03476-t26_1-p1, H312_03557-t26_1-p1

Subsystem: Nucleotides